One subsystem of Path2Models BMID000000142752, a genome-scale metabolic model of Chlamydia trachomatis serovar G (strain G/9301): 4 reactions and 2 genes.
The model assigns no subsystems; reactions are grouped by the KEGG pathway of their KEGG reaction, so a group may be only a fragment of its pathway. Arrows are two-way because the pipeline did not curate directions.

1. Nicotinate D-ribonucleotide phosphohydrolase, EC 3.1.3.5
   nicotinate beta-D-ribonucleotide + H2O ⇌ beta-D-ribosylnicotinate + phosphate  (intracellular)
   Genes: CTG9301_01120

2. NADP+ 2'-phosphohydrolase, EC 3.1.3.-
   H2O + NADP(+) ⇌ NAD(+) + phosphate  (intracellular)

3. NAD+ phosphohydrolase, EC 3.6.1.22, 3.6.1.9, 6.5.1.2
   H2O + NAD(+) ⇌ 2 H(+) + AMP + beta-nicotinamide D-ribonucleotide  (intracellular)

4. Nicotinamide ribonucleotide phosphohydrolase, EC 3.1.3.5
   H2O + beta-nicotinamide D-ribonucleotide ⇌ beta-nicotinamide D-riboside + phosphate  (intracellular)
   Genes: CTG9301_01120 or MetaCyc_GJU4_229_MONOMER

Genes: CTG9301_01120, MetaCyc_GJU4_229_MONOMER

Subsystem: Nicotinate and nicotinamide metabolism